Path2Models BMID000000141577: Synthesis and degradation of ketone bodies
Organism: Bordetella bronchiseptica (strain ATCC BAA-588 / NCTC 13252 / RB50)
4 reactions and 24 genes.
The model assigns no subsystems; reactions are grouped by the KEGG pathway of their KEGG reaction, so a group may be only a fragment of its pathway. Arrows are two-way because the pipeline did not curate directions.

- (R)-3-hydroxybutanoate + NAD(+) <=> H(+) + NADH(2-) + acetoacetate in the intracellular. (R)-3-Hydroxybutanoate:NAD+ oxidoreductase (EC 1.1.1.30), encoded by BB3891 or BB4073 or MetaCyc_BB4073_MONOMER. KEGG R01361.
- acetoacetate + acetyl-CoA(4-) <=> (3S)-3-hydroxy-3-methylglutaryl-CoA(5-) in the intracellular. (S)-3-hydroxy-3-methylglutaryl-CoA acetoacetate-lyase (acetyl-CoA-forming) (EC 4.1.3.4), encoded by BB0243 or BB0714 or BB3124 or MetaCyc_BB0632_MONOMER or MetaCyc_BB0243_MONOMER or MetaCyc_BB0714_MONOMER or MetaCyc_BB3124_MONOMER. KEGG R01360.
- acetoacetate + succinyl-CoA(5-) <=> acetoacetyl-CoA(4-) + succinate(2-) in the intracellular. succinyl-CoA:acetoacetate CoA-transferase (EC 2.8.3.5), encoded by BB0361 or BB0362 or BB3716 or BB3717. KEGG R00410.
- CoA + acetoacetyl-CoA(4-) <=> 2 acetyl-CoA(4-) in the intracellular. Acetyl-CoA:acetyl-CoA C-acetyltransferase (EC 2.3.1.16, 2.3.1.9), encoded by BB0546 or BB0614 or BB1795 or BB2774 or BB3140 or BB3364 or BB3547 or BB4250 or BB4804 or BB4947. KEGG R00238.

Genes: BB0546, BB0614, BB1795, BB2774, BB3140, BB3364, BB3547, BB4250, BB4804, BB4947, BB0243, BB0714, BB3124, MetaCyc_BB0632_MONOMER, MetaCyc_BB0243_MONOMER, MetaCyc_BB0714_MONOMER, MetaCyc_BB3124_MONOMER, BB3891, BB4073, MetaCyc_BB4073_MONOMER, BB0361, BB0362, BB3716, BB3717